Exchange and demand reactions in Staphylococcus capitis
Subsystem of 29388.0 (lanl/friendlyNets), a genome-scale metabolic model of Staphylococcus capitis. It holds 107 reactions.

Boundary reactions, extracellular space, both ways: H+; Adenosine; Nitrite; Urea; L-methionine R-oxide; Pb; Glycine; ARSENOBETAINE; Deoxyuridine; PPi; Salicin; L-Proline; Na+; Cd2+; Inosine; GLUM; D-Fructose; Glycerol-3-phosphate; L-Glutamate; Cytidine; Cu2+; Thymidine; D-Mannitol; GLCN; L-Arginine; Ornithine; Ni2+; Maltose; Glycerol; Phosphate; L-Methionine; Citrate; Deoxyadenosine; Choline sulfate; Zn2+; Choline; fe3; Uridine; D-Glucose; Deoxycytidine; Sucrose; Dulcose; D-Serine; Spermidine; L-Serine; Carnitine; Ferrichrome; D-Methionine; L-Aspartate; N-Acetyl-D-glucosamine; L-Alanine; Butyro-betaine; Gly-Cys; Ursin; Deoxyguanosine; LACT; Putrescine; XAN; Riboflavin; Deoxyinosine; Sorbitol; Heme; D-Alanine; L-Malate; 2-Oxoglutarate; K+; D-Mannose; Fe2+; L-Lactate; L-Lysine; BET; Formate; Mn2+; Co2+; L-Methionine S-oxide; Hg2+; Fe(III)dicitrate; Nitrate; TRHL; D-Ribose; HYXN; crotonobetaine; Mg; Sulfate; BIOT; Uracil; L-Glutamine; Thiamin; L-Cystine; N-Acetylmuramate; Arsenite; H2O; O2; CO2; Enterobactin; Fe-enterochlin.
Boundary reactions, cytosol, leaves the system: Biomass; glycogen(n-1); S-Adenosyl-4-methylthio-2-oxobutanoate.
Boundary reactions, extracellular space, enters the system: L-Histidine; GSH; Ca2+; Glycogen; Cl-; 1,2-Diacyl-sn-glycerol dioctadecanoyl.
Boundary reactions, extracellular space, leaves the system: 7-8-Diaminononanoate; 2-Oxobutyrate.